1262946.0 (lanl/friendlyNets), a genome-scale metabolic model of Roseburia sp. CAG:380: subsystems with one or two reactions
The model file names no subsystems; reactions are grouped by the subsystem or pathway that their identifiers have in BiGG, VMH, KEGG or MetaCyc, so a group may be only a fragment of its pathway.

Biosynthesis of siderophore group nonribosomal peptides
1. Isochorismate pyruvate-hydrolase (rxn02177_c0), EC 3.3.2.1
   H2O + Isochorismate → Pyruvate + 2,3-Dihydroxy-2,3-dihydrobenzoate  (cytosol)
   Genes: CDC94823.1 or CDC94822.1

Benzoate degradation
1. (S)-3-Hydroxybutanoyl-CoA:NADP+ oxidoreductase (rxn01452_c0), EC 1.1.1.157
   NADP + (S)-3-Hydroxybutyryl-CoA ⇌ NADPH + Acetoacetyl-CoA + H+  (cytosol)
   Genes: CDC94048.1

Lysine degradation
1. L-lysine carboxy-lyase (cadaverine-forming) (rxn00322_c0), EC 4.1.1.18
   L-Lysine + H+ → Cadaverine + CO2  (cytosol)
   Genes: CDC96367.1
2. 6-Amino-2-oxohexanoate cyclation (rxn02916_c0)
   2-Oxo-6-aminocaproate → delta1-Piperideine-2-carboxylate + H2O + H+  (cytosol)

S-adenosyl-L-methionine cycle I
1. S-ribosylhomocysteine lyase (rxn05958_c0), EC 4.4.1.21
   S-Ribosylhomocysteine → Homocysteine + 4-5-dihydroxy-2-3-pentanedione  (cytosol)
   Genes: CDC95036.1

Methane metabolism
1. ATP:D-fructose-6-phosphate 1-phosphotransferase (rxn00545_c0), EC 2.7.1.11
   D-fructose-6-phosphate + ATP → D-fructose-1,6-bisphosphate + ADP + H+  (cytosol)
   Genes: CDC96907.1 or CDC96525.1 or CDC92555.1
2. D-fructose-1,6-bisphosphate D-glyceraldehyde-3-phosphate-lyase (glycerone-phosphate-forming) (rxn00786_c0), EC 4.1.2.13
   D-fructose-1,6-bisphosphate ⇌ Glycerone-phosphate + Glyceraldehyde3-phosphate  (cytosol)
   Genes: CDC92671.1

(aminomethyl)phosphonate degradation
1. diphosphate phosphohydrolase (rxn00001_c0), EC 3.6.1.1
   H2O + PPi → 2 Phosphate + H+  (cytosol)
   Genes: CDC96776.1 or CDC95674.1

D-arabinose degradation II
1. D-arabinose aldose-ketose-isomerase (rxn01152_c0), EC 5.3.1.3
   D-Arabinose ⇌ D-Ribulose  (cytosol)
   Genes: CDC96522.1

Taurine and hypotaurine metabolism
1. ATP:acetate phosphotransferase (rxn00225_c0), EC 2.7.2.1, 2.7.2.15
   ATP + Acetate ⇌ Acetylphosphate + ADP  (cytosol)
   Genes: CDC94855.1
2. acetyl-CoA:phosphate acetyltransferase (rxn00173_c0), EC 2.3.1.8
   Phosphate + Acetyl-CoA ⇌ CoA + Acetylphosphate  (cytosol)
   Genes: CDC94856.1

Fatty Acid Degradation
1. Acetyl-CoA:acetyl-CoA C-acetyltransferase (rxn00178_c0), EC 2.3.1.9
   2 Acetyl-CoA ⇌ CoA + Acetoacetyl-CoA  (cytosol)
   Genes: CDC94051.1 or CDC94051.1

Phosphonate and phosphinate metabolism
1. (2-Aminoethyl)phosphonate:pyruvate aminotransferase (rxn02900_c0), EC 2.6.1.37
   Ciliatine + Pyruvate ⇌ L-Alanine + Phosphonoacetaldehyde  (cytosol)
   Genes: CDC92728.1
2. 2-Phosphonoacetaldehyde phosphonohydrolase (rxn00537_c0), EC 3.11.1.1
   Phosphonoacetaldehyde + H2O → Phosphate + H+ + Acetaldehyde  (cytosol)
   Genes: CDC92725.1

Sulfur metabolism
1. AMP,sulfite:acceptor oxidoreductase (adenosine-5'-phosphosulfate-forming) (rxn11934_c0), EC 1.8.99.2
   FADH2 + APS → FAD + AMP + 2 H+ + Sulfite  (cytosol)
   Genes: CDC95119.1 and CDC95118.1
2. adenosine 3',5'-bisphosphate,sulfite:oxidized-thioredoxin oxidoreductase (3'-phosphoadenosine-5'-phosphosulfate -forming) (rxn05239_c0), EC 1.8.4.8
   3-phosphoadenylylsulfate + trdrd → Adenosine 3-5-bisphosphate + H+ + Sulfite + trdox  (cytosol)
   Genes: CDC94981.1 or CDC95123.1

L-lysine biosynthesis I
1. L-Aspartate-4-semialdehyde hydro-lyase (adding pyruvate and cyclizing) (rxn01644_c0), EC 4.2.1.52
   L-Aspartate4-semialdehyde + Pyruvate → Dihydrodipicolinate + 2 H2O + H+  (cytosol)
   Genes: CDC96348.1

superpathway of phospholipid biosynthesis I (bacteria)
1. acyl-CoA:sn-glycerol-3-phosphate 1-O-acyltransferase (rxn10204_c0), EC 2.3.1.15
   Glycerol-3-phosphate + strcoa → CoA + 1-octadecanoyl-sn-glycerol 3-phosphate  (cytosol)
   Genes: CDC92790.1

Aminoacyl-tRNA biosynthesis
1. L-Proline:tRNA(Pro) ligase (AMP-forming) (rxn06445_c0), EC 6.1.1.15
   tRNA(Pro) + ATP + L-Proline → L-Prolyl-tRNA(Pro) + PPi + AMP + 2 H+  (cytosol)
   Genes: CDC95286.1

rubber biosynthesis
1. Farnesyl diphosphate:Isopentenyl diphosphate farnesyl cistransferase (rxn03843_c0), EC 2.5.1.-
   Farnesyldiphosphate + Isopentenyldiphosphate → trans,trans,cis-Geranylgeranyl diphosphate + PPi + H+  (cytosol)
   Genes: CDC93171.1

glycerol degradation V
1. Phosphoenolpyruvate:glycerone phosphotransferase (rxn00745_c0), EC 2.7.1.121
   Glycerone + Phosphoenolpyruvate ⇌ Pyruvate + Glycerone-phosphate  (cytosol)
   Genes: CDC94970.1 or CDC92559.1

Lipopolysaccharide biosynthesis
1. (3R)-3-hydroxymyristoyl-[acyl-carrier protein]:UDP-3-O-[(3R)-3-hydroxymyristoyl]-alpha-D-glucosamine N-acetyltransferase (rxn06723_c0), EC 2.3.1.191
   UDP-3-O-(beta-hydroxymyristoyl)-D-glucosamine + HMA → UDP-2,3-bis(3-hydroxytetradecanoyl)glucosamine + ACP  (cytosol)
   Genes: CDC93451.1
2. (R)-3-Hydroxytetradecanoly-[acyl-carrier-protein]:UDP-N-acetyl-glucosamine 3-O-(3-hydroxytetradecanoyl)transferase (rxn06729_c0), EC 2.3.1.129
   UDP-N-acetylglucosamine + H+ + HMA → UDP-3-O-(beta-hydroxymyristoyl)-N-acetylglucosamine + ACP  (cytosol)
   Genes: CDC92625.1

ATP biosynthesis
1. F(1)-ATPase (rxn08173_c0), EC 3.6.3.14, 7.1.2.2
   ADP [cytosol] + Phosphate [cytosol] + 4 H+ [extracellular space] ⇌ H2O [cytosol] + ATP [cytosol] + 3 H+ [cytosol]
   Genes: CDC92118.1 or CDC94853.1 or CDC92120.1 or CDC92119.1 or CDC94852.1 or (CDC92117.1 and (CDC92080.1 or CDC94847.1) and (CDC94848.1 or CDC92081.1) and (CDC92079.1 or CDC94846.1) and (CDC92082.1 or CDC94849.1))
2. coupling factors (F0, F1 and CF1) (rxn10042_c0), EC 3.6.3.14, 7.1.2.2
   ADP [cytosol] + Phosphate [cytosol] + 4 H+ [extracellular space] → H2O [cytosol] + ATP [cytosol] + 3 H+ [cytosol]

adenosylcobalamin biosynthesis II (aerobic)
1. S-adenosyl-L-methionine:uroporphyrinogen-III C-methyltransferase (rxn05005_c0), EC 2.1.1.107
   UroporphyrinogenIII + S-Adenosyl-L-methionine ⇌ Precorrin 1 + S-Adenosyl-homocysteine + H+  (cytosol)
   Genes: CDC95478.1
2. S-adenosyl-L-methionine:precorrin-1 C-methyltransferase (rxn05006_c0), EC 2.1.1.107
   S-Adenosyl-L-methionine + Precorrin 1 ⇌ S-Adenosyl-homocysteine + Precorrin 2  (cytosol)
   Genes: CDC95478.1

Butanoate metabolism
1. 4-Hydroxybutanoate:NAD+ oxidoreductase (rxn01201_c0), EC 1.1.1.61, 1.2.1.16
   4-Hydroxybutanoate + NAD ⇌ NADH + H+ + 4-Oxobutanoate  (cytosol)
   Genes: CDC94946.1
2. 4-hydroxybutanoate:NADP+ oxidoreductase (rxn16141_c0), EC 1.1.1.-, 1.1.1.co, 1.2.1.16
   NADP + 4-Hydroxybutanoate → NADPH + H+ + 4-Oxobutanoate  (cytosol)

ophiobolin F biosynthesis
1. geranylgeranyl-diphosphate:isopentenyl-diphosphate transtransferase (rxn05287_c0), EC 2.5.1.81
   Geranylgeranyl diphosphate + Isopentenyldiphosphate → pendp + PPi + H+  (cytosol)
   Genes: CDC93292.1

9-decynoate biosynthesis
1. acyl-[acyl-carrier-protein] synthetase  (n-C10:0) (rxn08021_c0), EC 6.2.1.20
   Decanoate + ATP + ACP → PPi + AMP + H+ + Decanoyl-ACP  (cytosol)
   Genes: CDC92625.1

sedoheptulose bisphosphate bypass
1. ATP:Sedoheptulose 7-phosphate 1-phosphotransferase (rxn01343_c0), EC 2.7.1.11
   ATP + Sedoheptulose7-phosphate → ADP + H+ + Sedoheptulose 1,7-bisphosphate  (cytosol)
   Genes: CDC96907.1 or CDC96525.1 or CDC92555.1

thiamine diphosphate biosynthesis I (E. coli)
1. thiamin phosphate synthase (rxn23043_c0), EC 2.5.1.3
   (2R,5Z)-4-methyl-5-[2-(phosphonatooxy)ethylidene]-2,5-dihydro-1,3-thiazole-2-carboxylate + 2 H+ + 4-Amino-2-methyl-5-diphosphomethylpyrimidine → CO2 + PPi + Thiamine phosphate  (cytosol)
   Genes: CDC96462.1 or CDC95409.1

thiazole biosynthesis I (facultative anaerobic bacteria)
1. rxn42709_c0, EC 4.1.99.19
   NADPH + S-Adenosyl-L-methionine + L-Tyrosine ⇌ p-Cresol + Iminoglycine + NADP + L-Methionine + 5'-Deoxyadenosine  (cytosol)
   Genes: CDC95410.1

thiazole biosynthesis II (aerobic bacteria)
1. ATP:[ThiS] adenylyltransferase (rxn25839_c0), EC 2.7.7.73, 2.7.7.M15
   Adenylated-ThiS-Proteins + PPi → C-terminal Gly-Gly residue + ATP  (cytosol)
   Genes: CDC95121.1 or CDC95411.1

S-methyl-5'-thioadenosine degradation III
1. S-methyl-5'-thioadenosine amidohydrolase (rxn16503_c0), EC 3.5.4.31
   H2O + H+ + 5-Methylthioadenosine → 5'-Deoxy-5'-methylthioinosine + NH3  (cytosol)
   Genes: CDC93268.1 or CDC93268.1

methylerythritol phosphate pathway I
1. rxn43581_c0, EC 1.17.7.3
   Oxidized-flavodoxins + H2O + 1-Hydroxy-2-methyl-2-butenyl 4-diphosphate ⇌ Reduced-flavodoxins + 2 H+ + 2-C-methyl-D-erythritol2-4-cyclodiphosphate  (cytosol)
   Genes: CDC93180.1

glycogen degradation I
1. maltodextrin phosphorylase (rxn26127_c0), EC 2.4.1.1
   Phosphate + Maltotetraose → Glucose-1-phosphate + Amylotriose  (cytosol)
   Genes: CDC92214.1 or CDC92330.1 or CDC96523.1

Tryptophan metabolism
1. rxn02989 (rxn02989_c0)
   2-Amino-3-carboxymuconate semialdehyde → H2O + Quinolinate  (cytosol)

L-lysine degradation VII
1. RXN-8243 (rxn24718_c0)
   H2O2 + 2-Oxo-6-aminocaproate → H2O + CO2 + 5-Aminopentanoate  (cytosol)

poly(ribitol phosphate) wall teichoic acid biosynthesis I (B. subtilis)
1. UDP-N-acetyl-D-mannosamine:N-acetyl-beta-D-glucosaminyldiphosphoundecaprenol beta-1,4-N-acetylmannosaminyltransferase (rxn03852_c0), EC 2.4.1.187
   UDP-N-acetyl-D-mannosamine + Undecaprenyl diphospho N-acetyl-glucosamine → N-Acetyl-beta-D-mannosaminyl-1,4-N-acetyl-D- glucosaminyldiphosphoundecaprenol + UDP  (cytosol)

enterobacterial common antigen biosynthesis
1. UDP-N-acetyl-D-glucosamine:undecaprenyl-phosphate N-acetyl-D-glucosamine phosphotransferase (rxn08040_c0), EC 2.7.8.33
   UDP-N-acetylglucosamine + Undecaprenylphosphate → UMP + Undecaprenyl diphospho N-acetyl-glucosamine  (cytosol)

trehalose biosynthesis I
1. UDPglucose:D-glucose-6-phosphate 1-alpha-D-glucosyltransferase (rxn00605_c0), EC 2.4.1.15
   UDP + Trehalose 6-phosphate → UDP-glucose + D-glucose-6-phosphate  (cytosol)

pyridoxal 5'-phosphate biosynthesis II
1. pyridoxal 5'-phosphate synthase (glutamine hydrolyzing) (rxn21635_c0), EC 4.3.3.6
   L-Glutamine + ribose-5-phosphate + Glyceraldehyde3-phosphate → 3 H2O + Phosphate + Pyridoxal phosphate + L-Glutamate + H+  (cytosol)